2702.479 (emmamglass/bacterialvaginosis_interactions): Glycolysis / Gluconeogenesis
Organism: Gardnerella vaginalis
17 reactions and 25 genes.
The model file names no subsystems; reactions are grouped by the subsystem or pathway that their identifiers have in BiGG, VMH, KEGG or MetaCyc, so a group may be only a fragment of its pathway.
Gene identifiers with a prefix, such as gvg:HMPREF0421_20538, appear to be sequence matches in KEGG and can belong to other species.

reaction | equation | compartment | EC | gene rule | PMID
rxn35234_c: 2-Phospho-D-glycerate 2,3-phosphomutase | 3-Phosphoglycerate ⇌ 2-Phospho-D-glycerate | cytosol | 5.4.2.1, 5.4.2.11, 5.4.2.12 | gvg:HMPREF0421_20538 or mib:UY43_C0001G0586 or bths:CNY62_11350 or ccz:CCALI_02366 or serw:FY030_15480 or bcho:BcFMB_06125 | -
rxn37953_c: 14-3-2-protein | 2-Phospho-D-glycerate ⇌ H2O + Phosphoenolpyruvate | cytosol | 4.2.1.11 | gvg:HMPREF0421_20718 | -
rxn35242_c: ATP:pyruvate 2-O-phosphotransferase | ADP + Phosphoenolpyruvate + H+ ⇌ ATP + Pyruvate | cytosol | 2.7.1.40 | gvh:HMPREF9231_0596 | -
rxn34240_c: (S)-Lactate:NAD+ oxidoreductase | L-Lactate + NAD ⇌ NADH + Pyruvate + H+ | cytosol | 1.1.1.27 | gvh:HMPREF9231_0845 or gvg:HMPREF0421_20527 | -
rxn38257_c: 3-PGK | ATP + 3-Phosphoglycerate ⇌ ADP + 1,3-Bisphospho-D-glycerate | cytosol | 2.7.2.3 | gvg:HMPREF0421_20767 | -
rxn38113_c: 3-phosphoglyceraldehyde dehydrogenase | NAD + Phosphate + Glyceraldehyde3-phosphate ⇌ 1,3-Bisphospho-D-glycerate + NADH + H+ | cytosol | 1.2.1.12, 1.2.1.59 | gvg:HMPREF0421_21168 | -
rxn33867_c: Phosphoglucomutase | Glucose-1-phosphate ⇌ D-glucose-6-phosphate | cytosol | 5.4.2.2, 5.4.2.5 | stur:STURON_00823 or gvg:HMPREF0421_20388 | -
rxn34220_c: Glucose-6-Phosphate Isomerase | D-glucose-6-phosphate ⇌ beta-D-Glucose 6-phosphate | cytosol | 5.1.3.15, 5.3.1.9 | gvh:HMPREF9231_0314 or vei:Veis_4222 | -
rxn33404_c: Glucokinase | beta-D-Glucose + ATP ⇌ beta-D-Glucose 6-phosphate + ADP + H+ | cytosol | 2.7.1.1, 2.7.1.2 | gvh:HMPREF9231_0053 or tto:Thethe_01622 or art:Arth_0580 | -
rxn33486_c: Glucose-6-Phosphate Isomerase | beta-D-Glucose 6-phosphate ⇌ D-fructose-6-phosphate | cytosol | 5.3.1.9 | gvh:HMPREF9231_0314 or vei:Veis_4222 | -
rxn38097_c: 1,6-Diphosphofructose aldolase | 1,6-di-O-phosphonato-beta-D-fructofuranose ⇌ Glycerone-phosphate + Glyceraldehyde3-phosphate | cytosol | 4.1.2.13 | gvh:HMPREF9231_1338 | -
rxn33035_c: Triosephosphate Isomerase | Glyceraldehyde3-phosphate ⇌ Glycerone-phosphate | cytosol | 5.3.1.1 | ton:TON_1640 or gvg:HMPREF0421_20768 | -
rxn15095_c: Alpha-D-Glucose-1-Phosphate Phosphohydrolase | H2O + Glucose-1-phosphate → Phosphate + ALPHA-D-GLUCOSE | cytosol | 3.1.3.10 | gvh:HMPREF9231_1023 | -
rxn38359_c: ATP:alpha-D-glucose 6-phosphotransferase | ALPHA-D-GLUCOSE + ATP ⇌ 6-O-phosphonato-alpha-D-glucopyranose + ADP + H+ | cytosol | 2.7.1.1, 2.7.1.2 | gvh:HMPREF9231_0053 or tto:Thethe_01622 or art:Arth_0580 | -
rxn38399_c: RXN-6182 | 6-O-phosphonato-alpha-D-glucopyranose ⇌ 6-O-phosphonato-beta-D-fructofuranose | cytosol | 5.3.1.9 | gvh:HMPREF9231_0314 or vei:Veis_4222 | -
rxn34185_c: Aldose 1-epimerase | D-Glucose ⇌ beta-D-Glucose | cytosol | 5.1.3.3 | gvg:HMPREF0421_21170 | -
rxn38034_c: ALCOHOL-DEHYDROG-RXN | Ethanol + NAD ⇌ NADH + H+ + Acetaldehyde | cytosol | 1.1.1.1, 1.1.1.71 | gvg:HMPREF0421_21285 | -

Genes: gvg:HMPREF0421_20538, mib:UY43_C0001G0586, bths:CNY62_11350, ccz:CCALI_02366, serw:FY030_15480, bcho:BcFMB_06125, gvg:HMPREF0421_20718, gvh:HMPREF9231_0596, gvh:HMPREF9231_0845, gvg:HMPREF0421_20527, gvg:HMPREF0421_21168, gvg:HMPREF0421_20767, ton:TON_1640, gvg:HMPREF0421_20768, gvh:HMPREF9231_0053, tto:Thethe_01622, art:Arth_0580, stur:STURON_00823, gvg:HMPREF0421_20388, gvh:HMPREF9231_0314, vei:Veis_4222, gvh:HMPREF9231_1338, gvh:HMPREF9231_1023, gvg:HMPREF0421_21170, gvg:HMPREF0421_21285